AGORA2 Escherichia coli P0304777 14: Ascorbate and aldarate metabolism
Organism: Escherichia coli P0304777 14
6 reactions and 4 genes.

1. L-ascorbate 6-phosphate lactonase, EC 3.1.1.-
   L-ascorbate-6-phosphate + H2O -> 3-keto-L-gulonate-6-phosphate + H+  (cytosol)
   Genes: ECP030477714_RS24345

2. galactarate dehydratase, EC 4.2.1.42
   D-Galactarate -> 5-Dehydro-4-deoxy-D-glucarate + H2O  (cytosol)
   Genes: ECP030477714_RS18680

3. 5-dehydro-4-deoxyglucarate aldolase, EC 4.1.2.20
   5-Dehydro-4-deoxy-D-glucarate -> 2-Hydroxy-3-oxopropanoate + Pyruvate  (cytosol)
   Genes: ECP030477714_RS18670

4. 2-dehydro-3-deoxyglucarate aldolase (EC 4.1.2.20)
   2-Hydroxy-3-oxopropanoate + Pyruvate <-> 2-Dehydro-3-deoxy-D-glucarate  (cytosol)
   Genes: ECP030477714_RS18670

5. glucarate dehydratase, EC 4.2.1.40
   D-glucarate(2-) -> 5-Dehydro-4-deoxy-D-glucarate + H2O  (cytosol)
   Genes: ECP030477714_RS16705

6. D-glucarate hydro-lyase, EC 4.2.1.40
   D-glucarate(2-) -> 2-Dehydro-3-deoxy-D-glucarate + H2O  (cytosol)
   Genes: ECP030477714_RS16705

Genes: ECP030477714_RS18670, ECP030477714_RS24345, ECP030477714_RS18680, ECP030477714_RS16705